One subsystem of AGORA 1.03 Aeromonas hydrophila subsp. hydrophila ATCC 7966, a genome-scale metabolic model of Aeromonas hydrophila subsp. hydrophila ATCC 7966: 24 reactions and 21 genes.

reaction | equation | compartment | EC | gene rule | PMID
oxidoreductase | 2-Octaprenyl-3-methyl-6-methoxy-1,4-benzoquinone + NADPH + O2 → H2O + NADP+ + 2-Octaprenyl-3-methyl-5-hydroxy-6-methoxy-1,4-benzoquinone | cytosol | - | g.26547.CDS.3822 | -
3-demethylubiquinone-9 3-o-methyltransferase | S-Adenosyl-L-methionine + 2-Octaprenyl-3-methyl-5-hydroxy-6-methoxy-1,4-benzoquinone ⇌ S-Adenosyl-L-homocysteine + Ubiquinone-8 | cytosol | - | g.26547.CDS.2109 | -
S-adenosylmethione:2-demthylmenaquinole methyltransferase (menaquinone 8) | 2-Demethylmenaquinol 8 + S-Adenosyl-L-methionine → S-Adenosyl-L-homocysteine + H+ + Menaquinol 8 | cytosol | 2.1.1.163 | 380703.5.peg.73 | -
Chorismate pyruvate lyase | chorismate → 4-hydroxybenzoate + pyruvate | cytosol | 4.1.3.40 | 380703.5.peg.165 | -
Hydroxybenzoate octaprenyltransferase | 4-hydroxybenzoate + all-trans-Octaprenyl diphosphate → 3-Octaprenyl-4-hydroxybenzoate + Diphosphate | cytosol | 2.5.1.39 | 380703.5.peg.166 | -
Octaprenyl-hydroxybenzoate decarboxylase | 3-Octaprenyl-4-hydroxybenzoate + H+ → 2-Octaprenylphenol + CO2 | cytosol | 4.1.1.98 | g.26547.CDS.36 or g.26547.CDS.3505 | -
R04987 | 2-Octaprenylphenol + H+ + NADPH + O2 → 2-Octaprenyl-6-hydroxyphenol + H2O + NADP+ | cytosol | - | g.26547.CDS.134 | -
2-octaprenyl-6-hydroxyphenol methylase | 2-Octaprenyl-6-hydroxyphenol + S-Adenosyl-L-methionine → 2-Octaprenyl-6-methoxyphenol + S-Adenosyl-L-homocysteine + H+ | cytosol | 2.1.1.222 | 380703.5.peg.2224 | -
2-octaprenyl-6-methoxyphenol hydroxylase | 2-Octaprenyl-6-methoxyphenol + O2 → 2-Octaprenyl-6-methoxy-1,4-benzoquinone + H2O | cytosol | - | g.26547.CDS.1035 | -
2-octaprenyl-6-methoxyphenol hydroxylase (anaerobic) | 2-Octaprenyl-6-methoxyphenol + 2 ATP + 3 H2O + NAD+ → 2-Octaprenyl-6-methoxy-1,4-benzoquinol + 2 ADP + 3 H+ + NADH + 2 phosphate | cytosol | - | - | -
2-Octaprenyl-6-methoxy-benzoquinol methylase | 2-Octaprenyl-6-methoxy-1,4-benzoquinol + S-Adenosyl-L-methionine → 2-Octaprenyl-3-methyl-6-methoxy- 1,4-benzoquinol + S-Adenosyl-L-homocysteine + H+ | cytosol | 2.1.1.201 | 380703.5.peg.73 | -
2-Octaprenyl-3-methyl-6-methoxy-1,4-benzoquinol hydroxylase (anaerobic) | 2-Octaprenyl-3-methyl-6-methoxy- 1,4-benzoquinol + 2 ATP + 3 H2O + NAD+ → 2-Octaprenyl-3-methyl-5-hydroxy-6-methoxy-1,4-benzoquinol + 2 ADP + 3 H+ + NADH + 2 phosphate | cytosol | - | - | -
3-Dimethylubiquinonol 3-methyltransferase | 2-Octaprenyl-3-methyl-5-hydroxy-6-methoxy-1,4-benzoquinol + S-Adenosyl-L-methionine → S-Adenosyl-L-homocysteine + H+ + Ubiquinol-8 | cytosol | 2.1.1.64 | 380703.5.peg.2224 | -
2-Octaprenylphenol hydroxylase | 2-Octaprenylphenol + 0.5 O2 → 2-Octaprenyl-6-hydroxyphenol | cytosol | - | 380703.5.peg.75 | -
2-Octaprenylphenol hydroxylase (anaerobic) | 2-Octaprenylphenol + 2 ATP + 3 H2O + NAD+ → 2-Octaprenyl-6-hydroxyphenol + 2 ADP + 3 H+ + NADH + 2 phosphate | cytosol | - | - | -
isochorismate synthase | chorismate ⇌ Isochorismate | cytosol | 5.4.4.2 | 380703.5.peg.506 | -
2-succinyl-5-enolpyruvyl-6-hydroxy-3-cyclohexene-1-carboxylic-acid synthase | 2-Oxoglutarate + H+ + Isochorismate → 2-Succinyl-5-enolpyruvyl-6-hydroxy-3-cyclohexene-1-carboxylate + CO2 | cytosol | - | 380703.5.peg.505 | -
2-succinyl-6-hydroxy-2,4-cyclohexadiene-1-carboxylate synthase | 2-Succinyl-5-enolpyruvyl-6-hydroxy-3-cyclohexene-1-carboxylate → 2-Succinyl-6-hydroxy-2,4-cyclohexadiene-1-carboxylate + pyruvate | cytosol | 4.2.99.20 | 380703.5.peg.504 | -
O-succinylbenzoate-CoA synthase | 2-Succinyl-6-hydroxy-2,4-cyclohexadiene-1-carboxylate → H2O + o-Succinylbenzoate | cytosol | 4.2.1.113 | 380703.5.peg.502 | -
o-succinylbenzoate-CoA ligase | ATP + CoA + o-Succinylbenzoate → AMP + Diphosphate + O-Succinylbenzoyl-CoA | cytosol | 6.2.1.26 | 380703.5.peg.501 | -
1,4-dihydroxy-2-naphthoyl-CoA synthase | H+ + O-Succinylbenzoyl-CoA → 1,4-Dihydroxy-2-naphthoyl-CoA + H2O | cytosol | - | 380703.5.peg.503 | -
1,4-dihydroxy-2-naphthoyl-CoA hydrolase | 1,4-Dihydroxy-2-naphthoyl-CoA + H2O → CoA + 1,4-Dihydroxy-2-naphthoate + H+ | cytosol | - | 380703.5.peg.2527 | -
1,4-dihydroxy-2-naphthoate octaprenyltransferase | 1,4-Dihydroxy-2-naphthoate + all-trans-Octaprenyl diphosphate → 2-Demethylmenaquinone 8 + CO2 + H+ + Diphosphate | cytosol | - | 380703.5.peg.507 | -
naphthoate synthase | O-Succinylbenzoyl-CoA → CoA + 1,4-Dihydroxy-2-naphthoate | cytosol | 4.1.3.36 | g.26547.CDS.0 or g.26547.CDS.1266 | -

Genes: g.26547.CDS.3822, g.26547.CDS.1035, 380703.5.peg.73, 380703.5.peg.165, 380703.5.peg.507, 380703.5.peg.503, 380703.5.peg.2224, g.26547.CDS.2109, 380703.5.peg.166, 380703.5.peg.506, 380703.5.peg.2527, g.26547.CDS.134, g.26547.CDS.0, g.26547.CDS.1266, g.26547.CDS.36, g.26547.CDS.3505, 380703.5.peg.75, 380703.5.peg.505, 380703.5.peg.504, 380703.5.peg.501, 380703.5.peg.502

Subsystem: Ubiquinone and other terpenoid-quinone biosynthesis